A KEGG organism pathway
Organism: Lacimicrobium alkaliphilum (Prokaryotes > Bacteria > other Gammaproteobacteria > Lacimicrobium) (part 1 of 2)
Projected from a reference pathway through KEGG orthologs, so not all of it need apply to this organism.

## Reaction sequence 1
1. beta-D-Glucose 6-phosphate <=> D-Glucono-1,5-lactone 6-phosphate. beta-D-Glucose 6-phosphate + NADP+ <=> D-Glucono-1,5-lactone 6-phosphate + NADPH + H+ (R02736, EC 1.1.1.363, 1.1.1.49). Catalysed by glucose-6-phosphate 1-dehydrogenase: AT746_07975. Alternatively: beta-D-Glucose 6-phosphate + NAD+ <=> D-Glucono-1,5-lactone 6-phosphate + NADH + H+ (R10907, EC 1.1.1.363). Catalysed by glucose-6-phosphate 1-dehydrogenase: AT746_07975.
2. D-Glucono-1,5-lactone 6-phosphate <=> 6-Phospho-D-gluconate. D-Glucono-1,5-lactone 6-phosphate + H2O <=> 6-Phospho-D-gluconate (R02035, EC 3.1.1.31). Catalysed by 6-phosphogluconolactonase: AT746_07980.
3. 6-Phospho-D-gluconate <=> D-Ribulose 5-phosphate. 6-Phospho-D-gluconate + NADP+ <=> D-Ribulose 5-phosphate + CO2 + NADPH + H+ (R01528, EC 1.1.1.44). Catalysed by 6-phosphogluconate dehydrogenase: AT746_08025. Alternatively: 6-Phospho-D-gluconate + NAD+ <=> D-Ribulose 5-phosphate + CO2 + NADH + H+ (R10221, EC 1.1.1.343). Catalysed by 6-phosphogluconate dehydrogenase: AT746_08025.
4. D-Ribulose 5-phosphate <=> D-Xylulose 5-phosphate (R01529, EC 5.1.3.1). Catalysed by ribulose-phosphate 3-epimerase: AT746_17870.
5. From the product of step 3: D-Ribulose 5-phosphate <=> D-Ribose 5-phosphate. D-Ribose 5-phosphate <=> D-Ribulose 5-phosphate (R01056, EC 5.3.1.6). Catalysed by ribose 5-phosphate isomerase A: AT746_15350.
6. D-Ribose 5-phosphate + D-Xylulose 5-phosphate <=> Sedoheptulose 7-phosphate + D-Glyceraldehyde 3-phosphate. Sedoheptulose 7-phosphate + D-Glyceraldehyde 3-phosphate <=> D-Ribose 5-phosphate + D-Xylulose 5-phosphate (R01641, EC 2.2.1.1). Catalysed by transketolase: AT746_15740, AT746_16910.
7. Sedoheptulose 7-phosphate + D-Glyceraldehyde 3-phosphate <=> D-Erythrose 4-phosphate + D-Fructose 6-phosphate (R08575, EC 2.2.1.2). Catalysed by transaldolase: AT746_15895, AT746_16905.
8. D-Erythrose 4-phosphate + D-Xylulose 5-phosphate <=> D-Fructose 6-phosphate + D-Glyceraldehyde 3-phosphate. D-Fructose 6-phosphate + D-Glyceraldehyde 3-phosphate <=> D-Erythrose 4-phosphate + D-Xylulose 5-phosphate (R01067, EC 2.2.1.1). Catalysed by transketolase: AT746_15740, AT746_16910.
9. D-Fructose 6-phosphate <=> alpha-D-Glucose 6-phosphate. alpha-D-Glucose 6-phosphate <=> D-Fructose 6-phosphate (R13199, EC 5.3.1.9). Catalysed by glucose-6-phosphate isomerase: AT746_15900.
10. alpha-D-Glucose 6-phosphate <=> beta-D-Glucose 6-phosphate (R02739, EC 5.1.3.15, 5.3.1.9). Catalysed by glucose-6-phosphate 1-epimerase: AT746_08000; glucose-6-phosphate isomerase: AT746_15900.

## Reaction sequence 2
1. Oxaloacetate + Propanoyl-CoA <=> 2-Methylcitrate. 2-Methylcitrate + CoA <=> Propanoyl-CoA + Oxaloacetate + H2O (R00931, EC 2.3.3.5). Catalysed by 2-methylcitrate synthase: AT746_06710.
2. 2-Methylcitrate <=> 2-Methyl-trans-aconitate. 2-Methylcitrate <=> 2-Methyl-trans-aconitate + H2O (R11263, EC 4.2.1.117). Catalysed by 2-methylcitrate dehydratase (2-methyl-trans-aconitate forming): AT746_06715.
3. 2-Methyl-trans-aconitate <=> (Z)-But-2-ene-1,2,3-tricarboxylate (R11264, EC 5.3.3.-). Catalysed by 2-methylaconitate isomerase: AT746_06720.
4. (Z)-But-2-ene-1,2,3-tricarboxylate <=> (2S,3R)-3-Hydroxybutane-1,2,3-tricarboxylate. (2S,3R)-3-Hydroxybutane-1,2,3-tricarboxylate <=> (Z)-But-2-ene-1,2,3-tricarboxylate + H2O (R04425, EC 4.2.1.99). Catalysed by aconitate hydratase 2 / 2-methylisocitrate dehydratase: AT746_16000; aconitate hydratase A / 2-methylisocitrate dehydratase: acnA (AT746_15245).
5. (2S,3R)-3-Hydroxybutane-1,2,3-tricarboxylate <=> Succinate. (2S,3R)-3-Hydroxybutane-1,2,3-tricarboxylate <=> Pyruvate + Succinate (R00409, EC 4.1.3.30). Catalysed by isocitrate/methylisocitrate lyase: AT746_14630; methylisocitrate lyase: prpB (AT746_06705).
6. Succinate <=> Fumarate. Quinone + Succinate <=> Hydroquinone + Fumarate (R02164, EC 1.3.5.1). Catalysed by succinate dehydrogenase flavoprotein subunit: sdhA (AT746_08580); succinate dehydrogenase iron-sulfur subunit: sdhB (AT746_08585); succinate dehydrogenase cytochrome b subunit: AT746_08570; succinate dehydrogenase membrane anchor subunit: sdhD (AT746_08575).
7. Fumarate <=> (S)-Malate. (S)-Malate <=> Fumarate + H2O (R01082, EC 4.2.1.2). Catalysed by fumarate hydratase, class I: AT746_11250; fumarate hydratase, class II: aspA (AT746_15250).
8. (S)-Malate <=> Oxaloacetate. (S)-Malate + NAD+ <=> Oxaloacetate + NADH + H+ (R00342, EC 1.1.1.37). Catalysed by malate dehydrogenase: AT746_03715.

## Reaction sequence 3
1. beta-D-Glucose 6-phosphate <=> D-Glucono-1,5-lactone 6-phosphate. Reaction R02736 (AT746_07975), as in step 1 of reaction sequence 1.
2. D-Glucono-1,5-lactone 6-phosphate <=> 6-Phospho-D-gluconate. Reaction R02035 (AT746_07980), as in step 2 of reaction sequence 1.
3. 6-Phospho-D-gluconate <=> 2-Dehydro-3-deoxy-6-phospho-D-gluconate. 6-Phospho-D-gluconate <=> 2-Dehydro-3-deoxy-6-phospho-D-gluconate + H2O (R02036, EC 4.2.1.12). Catalysed by phosphogluconate dehydratase: AT746_07985.
4. 2-Dehydro-3-deoxy-6-phospho-D-gluconate <=> D-Glyceraldehyde 3-phosphate + Pyruvate (R05605, EC 4.1.2.14). Catalysed by 2-dehydro-3-deoxyphosphogluconate aldolase / (4S)-4-hydroxy-2-oxoglutarate aldolase: AT746_07995.

## Reaction sequence 4
1. Sulfate <=> Adenylyl sulfate. ATP + Sulfate <=> Diphosphate + Adenylyl sulfate (R00529, EC 2.7.7.4). Catalysed by sulfate adenylyltransferase subunit 1: AT746_05220; sulfate adenylyltransferase subunit 2: AT746_05235.
2. Adenylyl sulfate <=> 3'-Phosphoadenylyl sulfate. ATP + Adenylyl sulfate <=> ADP + 3'-Phosphoadenylyl sulfate (R00509, EC 2.7.1.25). Catalysed by adenylylsulfate kinase: AT746_05230.
3. 3'-Phosphoadenylyl sulfate <=> Sulfite. Thioredoxin + 3'-Phosphoadenylyl sulfate <=> Thioredoxin disulfide + Sulfite + Adenosine 3',5'-bisphosphate (R02021, EC 1.8.4.8). Catalysed by phosphoadenosine phosphosulfate reductase: AT746_12500.
4. Sulfite <=> Hydrogen sulfide. Hydrogen sulfide + 3 NADP+ + 3 H2O <=> Sulfite + 3 NADPH + 3 H+ (R00858, EC 1.8.1.2). Catalysed by sulfite reductase (NADPH) flavoprotein alpha-component: AT746_12510; sulfite reductase (NADPH) hemoprotein beta-component: AT746_12505.

## Reaction sequence 5
1. Nitrate <=> Nitrite. Nitrite + Acceptor + H2O <=> Nitrate + Reduced acceptor (R00798, EC 1.7.99.-). Catalysed by nitrate reductase / nitrite oxidoreductase, alpha subunit: narZ (AT746_06820); nitrate reductase / nitrite oxidoreductase, beta subunit: narH (AT746_06825); assimilatory nitrate reductase catalytic subunit: AT746_08815; nitrate reductase gamma subunit: AT746_06835. Alternatively: Nitrate + Hydroquinone <=> Nitrite + Quinone + H2O (R09497, EC 1.7.5.1). Catalysed by nitrate reductase / nitrite oxidoreductase, alpha subunit: narZ; nitrate reductase / nitrite oxidoreductase, beta subunit: narH; nitrate reductase gamma subunit: AT746_06835.
2. Nitrite <=> Ammonia. Ammonia + 3 NAD+ + 2 H2O <=> Nitrite + 3 NADH + 3 H+ (R00787, EC 1.7.1.15). Catalysed by nitrite reductase (NADH) large subunit: AT746_08805; nitrite reductase (NADH) small subunit: AT746_08810.

## Reaction sequence 6 (genes listed for only part of it)
1. Catechol <=> 2-Hydroxymuconate semialdehyde. Reaction R00816. No gene is listed for this step.
2. 2-Hydroxymuconate semialdehyde <=> 2-Hydroxymuconate. 2-Hydroxymuconate semialdehyde + NAD+ + H2O <=> 2-Hydroxymuconate + NADH + H+ (R02762, EC 1.2.1.85). Catalysed by aminomuconate-semialdehyde/2-hydroxymuconate-6-semialdehyde dehydrogenase: AT746_01255.
3. 2-Hydroxymuconate <=> gamma-Oxalocrotonate (R03966, EC 5.3.2.6). Catalysed by 4-oxalocrotonate tautomerase: AT746_08245.
4. gamma-Oxalocrotonate <=> 2-Hydroxy-2,4-pentadienoate. gamma-Oxalocrotonate <=> 2-Hydroxy-2,4-pentadienoate + CO2 (R02602, EC 4.1.1.77). Catalysed by 2-oxo-3-hexenedioate decarboxylase: AT746_01265.
5. 2-Hydroxy-2,4-pentadienoate <=> 4-Hydroxy-2-oxopentanoate. 2-Hydroxy-2,4-pentadienoate + H2O <=> 4-Hydroxy-2-oxopentanoate (R02601, EC 4.2.1.80). Catalysed by 2-keto-4-pentenoate hydratase: AT746_01260.
6. 4-Hydroxy-2-oxopentanoate <=> Pyruvate + Acetaldehyde. Acetaldehyde + Pyruvate <=> 4-Hydroxy-2-oxopentanoate (R00750, EC 4.1.3.39). Catalysed by 4-hydroxy-2-oxovalerate/4-hydroxy-2-oxohexanoate aldolase: AT746_01290.
7. Acetaldehyde <=> Acetyl-CoA. Acetaldehyde + CoA + NAD+ <=> Acetyl-CoA + NADH + H+ (R00228, EC 1.2.1.10). Catalysed by acetaldehyde/propanal dehydrogenase: AT746_01295.
8. New starting compound: 4-Methylcatechol <=> 2-Hydroxy-5-methyl-cis,cis-muconic semialdehyde. Reaction R05295. No gene is listed for this step.
9. 2-Hydroxy-5-methyl-cis,cis-muconic semialdehyde <=> 2-Hydroxy-5-methyl-cis,cis-muconate. 2-Hydroxy-5-methyl-cis,cis-muconic semialdehyde + NAD+ + H2O <=> 2-Hydroxy-5-methyl-cis,cis-muconate + NADH + H+ (R05353, EC 1.2.1.85). Catalysed by aminomuconate-semialdehyde/2-hydroxymuconate-6-semialdehyde dehydrogenase: AT746_01255.
10. 2-Hydroxy-5-methyl-cis,cis-muconate <=> 2-Oxo-5-methyl-cis-muconate (R05389, EC 5.3.2.6). Catalysed by 4-oxalocrotonate tautomerase: AT746_08245.
11. 2-Oxo-5-methyl-cis-muconate <=> 2-Hydroxy-cis-hex-2,4-dienoate. 2-Oxo-5-methyl-cis-muconate <=> 2-Hydroxy-cis-hex-2,4-dienoate + CO2 (R05374, EC 4.1.1.77). Catalysed by 2-oxo-3-hexenedioate decarboxylase: AT746_01265.
12. 2-Hydroxy-cis-hex-2,4-dienoate <=> 4-Hydroxy-2-oxohexanoic acid. Reaction R05864. No gene is listed for this step.
13. 4-Hydroxy-2-oxohexanoic acid <=> Pyruvate + Propanal. Propanal + Pyruvate <=> 4-Hydroxy-2-oxohexanoic acid (R05298, EC 4.1.3.43). Catalysed by 4-hydroxy-2-oxovalerate/4-hydroxy-2-oxohexanoate aldolase: AT746_01290.
14. Propanal <=> Propanoyl-CoA. Propanal + NAD+ + CoA <=> Propanoyl-CoA + NADH + H+ (R09097, EC 1.2.1.87). Catalysed by acetaldehyde/propanal dehydrogenase: AT746_01295.

## Reaction sequence 7 (genes listed for only part of it)
1. CO2 + D-Ribulose 1,5-bisphosphate <=> 3-Phospho-D-glycerate. Reaction R00024. No gene is listed for this step.
2. 3-Phospho-D-glycerate <=> 3-Phospho-D-glyceroyl phosphate. ATP + 3-Phospho-D-glycerate <=> ADP + 3-Phospho-D-glyceroyl phosphate (R01512, EC 2.7.2.3). Catalysed by phosphoglycerate kinase: AT746_15730.
3. 3-Phospho-D-glyceroyl phosphate <=> D-Glyceraldehyde 3-phosphate. D-Glyceraldehyde 3-phosphate + Orthophosphate + NAD+ <=> 3-Phospho-D-glyceroyl phosphate + NADH + H+ (R01061, EC 1.2.1.12). Catalysed by glyceraldehyde 3-phosphate dehydrogenase (phosphorylating): gapA (AT746_08005), AT746_08035.
4. D-Glyceraldehyde 3-phosphate <=> Glycerone phosphate (R01015, EC 5.3.1.1). Catalysed by triosephosphate isomerase (TIM): AT746_06525.
5. D-Glyceraldehyde 3-phosphate + Glycerone phosphate <=> D-Fructose 1,6-bisphosphate. D-Fructose 1,6-bisphosphate <=> Glycerone phosphate + D-Glyceraldehyde 3-phosphate (R01068, EC 4.1.2.13). Catalysed by fructose-bisphosphate aldolase, class I: AT746_15725.
6. D-Fructose 1,6-bisphosphate <=> D-Fructose 6-phosphate. D-Fructose 1,6-bisphosphate + H2O <=> D-Fructose 6-phosphate + Orthophosphate (R00762, EC 3.1.3.11). Catalysed by fructose-1,6-bisphosphatase I: AT746_00715.
7. D-Fructose 6-phosphate + D-Glyceraldehyde 3-phosphate <=> D-Erythrose 4-phosphate + D-Xylulose 5-phosphate. Reaction R01067 (AT746_15740, AT746_16910), as in step 8 of reaction sequence 1.
8. D-Erythrose 4-phosphate + Glycerone phosphate <=> Sedoheptulose 1,7-bisphosphate. Sedoheptulose 1,7-bisphosphate <=> Glycerone phosphate + D-Erythrose 4-phosphate (R01829, EC 4.1.2.13). Catalysed by fructose-bisphosphate aldolase, class I: AT746_15725.
9. From the product of step 7: D-Erythrose 4-phosphate + D-Fructose 6-phosphate <=> Sedoheptulose 7-phosphate + D-Glyceraldehyde 3-phosphate. Reaction R08575 (AT746_15895, AT746_16905), as in step 7 of reaction sequence 1.
10. From the product of step 8: Sedoheptulose 1,7-bisphosphate <=> Sedoheptulose 7-phosphate. Reaction R01845. No gene is listed for this step.
11. Sedoheptulose 7-phosphate + D-Glyceraldehyde 3-phosphate <=> D-Ribose 5-phosphate + D-Xylulose 5-phosphate. Reaction R01641 (AT746_15740, AT746_16910), as in step 6 of reaction sequence 1.
12. D-Ribose 5-phosphate <=> D-Ribulose 5-phosphate. Reaction R01056 (AT746_15350), as in step 5 of reaction sequence 1.
13. From the product of step 11: D-Xylulose 5-phosphate <=> D-Ribulose 5-phosphate. Reaction R01529 (AT746_17870), as in step 4 of reaction sequence 1.
14. D-Ribulose 5-phosphate <=> D-Ribulose 1,5-bisphosphate. Reaction R01523. No gene is listed for this step.

## Reaction sequence 8 (genes listed for only part of it)
1. Acetyl-CoA <=> Pyruvate. Reaction R01196 or R10866. No gene is listed for this step.
2. Pyruvate <=> Phosphoenolpyruvate. ATP + Pyruvate + H2O <=> AMP + Phosphoenolpyruvate + Orthophosphate (R00199, EC 2.7.9.2). Catalysed by pyruvate, water dikinase: AT746_09805.
3. Phosphoenolpyruvate <=> Oxaloacetate. Orthophosphate + Oxaloacetate <=> H2O + Phosphoenolpyruvate + CO2 (R00345, EC 4.1.1.31). Catalysed by phosphoenolpyruvate carboxylase: AT746_10750.
4. Oxaloacetate <=> (S)-Malate. Reaction R00342 (AT746_03715), as in step 8 of reaction sequence 2.
5. (S)-Malate <=> Fumarate. Reaction R01082 (AT746_11250, aspA), as in step 7 of reaction sequence 2.
6. Fumarate <=> Succinate. Reaction R02164 (sdhA, sdhB, AT746_08570, sdhD), as in step 6 of reaction sequence 2.
7. Succinate <=> Succinyl-CoA. ATP + Succinate + CoA <=> ADP + Orthophosphate + Succinyl-CoA (R00405, EC 6.2.1.5). Catalysed by succinyl-CoA synthetase alpha subunit: AT746_08605; succinyl-CoA synthetase beta subunit: sucC (AT746_08600).
8. Succinyl-CoA <=> 2-Oxoglutarate. Reaction R01197. No gene is listed for this step.
9. 2-Oxoglutarate <=> Isocitrate. Isocitrate + NADP+ <=> 2-Oxoglutarate + CO2 + NADPH + H+ (R00267, EC 1.1.1.42). Catalysed by isocitrate dehydrogenase: AT746_10265.
10. Isocitrate <=> cis-Aconitate. Isocitrate <=> cis-Aconitate + H2O (R01900, EC 4.2.1.3). Catalysed by aconitate hydratase: acnA; aconitate hydratase 2 / 2-methylisocitrate dehydratase: AT746_16000.
11. cis-Aconitate <=> Citrate. Citrate <=> cis-Aconitate + H2O (R01325, EC 4.2.1.3). Catalysed by aconitate hydratase: acnA; aconitate hydratase 2 / 2-methylisocitrate dehydratase: AT746_16000.
12. Citrate <=> (3S)-Citryl-CoA. Reaction R01322. No gene is listed for this step.
13. (3S)-Citryl-CoA <=> Oxaloacetate + Acetyl-CoA. Reaction R00354. No gene is listed for this step.

## Reaction sequence 9 (genes listed for only part of it)
1. D-Galacturonate <=> D-Tagaturonate (R01983, EC 5.3.1.12). Catalysed by glucuronate isomerase: AT746_02885.
2. D-Tagaturonate <=> D-Altronate. Reaction R02555. No gene is listed for this step.
3. D-Altronate <=> 2-Dehydro-3-deoxy-D-gluconate. D-Altronate <=> 2-Dehydro-3-deoxy-D-gluconate + H2O (R01540, EC 4.2.1.7). Catalysed by altronate hydrolase: AT746_02880.
4. 2-Dehydro-3-deoxy-D-gluconate <=> 2-Dehydro-3-deoxy-6-phospho-D-gluconate. ATP + 2-Dehydro-3-deoxy-D-gluconate <=> ADP + 2-Dehydro-3-deoxy-6-phospho-D-gluconate (R01541, EC 2.7.1.45). Catalysed by 2-dehydro-3-deoxygluconokinase: AT746_02070, AT746_02895.
5. 2-Dehydro-3-deoxy-6-phospho-D-gluconate <=> Pyruvate + D-Glyceraldehyde 3-phosphate. Reaction R05605 (AT746_07995), as in step 4 of reaction sequence 3.

## Further reactions
- Acetyl-CoA <=> Malonyl-CoA. ATP + Acetyl-CoA + HCO3- <=> ADP + Orthophosphate + Malonyl-CoA (R00742, EC 6.4.1.2). Catalysed by acetyl-CoA carboxylase, biotin carboxylase subunit: AT746_17205; acetyl-CoA carboxylase carboxyl transferase subunit alpha: AT746_05450; acetyl-CoA carboxylase carboxyl transferase subunit beta: AT746_05160; acetyl-CoA carboxylase biotin carboxyl carrier protein: AT746_17200.
- 3-Hydroxypropionyl-CoA <=> Propenoyl-CoA. 3-Hydroxypropionyl-CoA <=> Propenoyl-CoA + H2O (R03045, EC 4.2.1.17). Catalysed by 3-hydroxyacyl-CoA dehydrogenase / enoyl-CoA hydratase / 3-hydroxybutyryl-CoA epimerase: fadJ (AT746_06300); 3-hydroxyacyl-CoA dehydrogenase / enoyl-CoA hydratase / 3-hydroxybutyryl-CoA epimerase / enoyl-CoA isomerase: fadB (AT746_18385).
- Crotonoyl-CoA <=> (S)-3-Hydroxybutanoyl-CoA. (S)-3-Hydroxybutanoyl-CoA <=> Crotonoyl-CoA + H2O (R03026, EC 4.2.1.17). Catalysed by 3-hydroxyacyl-CoA dehydrogenase / enoyl-CoA hydratase / 3-hydroxybutyryl-CoA epimerase: fadJ; 3-hydroxyacyl-CoA dehydrogenase / enoyl-CoA hydratase / 3-hydroxybutyryl-CoA epimerase / enoyl-CoA isomerase: fadB.
- (S)-3-Hydroxybutanoyl-CoA <=> Acetoacetyl-CoA. (S)-3-Hydroxybutanoyl-CoA + NAD+ <=> Acetoacetyl-CoA + NADH + H+ (R01975, EC 1.1.1.35). Catalysed by 3-hydroxyacyl-CoA dehydrogenase / enoyl-CoA hydratase / 3-hydroxybutyryl-CoA epimerase: fadJ; 3-hydroxyacyl-CoA dehydrogenase / enoyl-CoA hydratase / 3-hydroxybutyryl-CoA epimerase / enoyl-CoA isomerase: fadB.
- Acetoacetyl-CoA <=> Acetyl-CoA. 2 Acetyl-CoA <=> CoA + Acetoacetyl-CoA (R00238, EC 2.3.1.16, 2.3.1.9). Catalysed by acetyl-CoA C-acetyltransferase: AT746_08770, AT746_17445, AT746_17450; acetyl-CoA acyltransferase: AT746_06295, fadA (AT746_18380).
- Oxaloacetate + Acetyl-CoA <=> Citrate. Citrate + CoA <=> Acetyl-CoA + H2O + Oxaloacetate (R00351, EC 2.3.3.1, 2.3.3.5). Catalysed by citrate synthase: gltA (AT746_08565); 2-methylcitrate synthase: AT746_06710.
- Isocitrate <=> Oxalosuccinate. Isocitrate + NADP+ <=> Oxalosuccinate + NADPH + H+ (R01899, EC 1.1.1.42). Catalysed by isocitrate dehydrogenase: AT746_10265.
- Oxalosuccinate <=> 2-Oxoglutarate. Oxalosuccinate <=> 2-Oxoglutarate + CO2 (R00268, EC 1.1.1.42). Catalysed by isocitrate dehydrogenase: AT746_10265.
- 2-Oxoglutarate <=> L-Glutamate. L-Glutamate + NADP+ + H2O <=> 2-Oxoglutarate + Ammonia + NADPH + H+ (R00248, EC 1.4.1.13, 1.4.1.4). Catalysed by glutamate dehydrogenase (NADP+): AT746_00650; glutamate synthase (NADPH) large chain: gltB (AT746_03155); glutamate synthase (NADPH) small chain: AT746_03150.
- 5-Aminopentanoate <=> 5-Oxopentanoate. 5-Aminopentanoate + 2-Oxoglutarate <=> 5-Oxopentanoate + L-Glutamate (R02274, EC 2.6.1.48). Catalysed by 4-aminobutyrate aminotransferase / (S)-3-amino-2-methylpropionate transaminase / 5-aminovalerate transaminase: AT746_00700.
- 5-Oxopentanoate <=> Glutarate. 5-Oxopentanoate + NAD+ + H2O <=> Glutarate + NADH + H+ (R02401, EC 1.2.1.20). Catalysed by succinate-semialdehyde dehydrogenase / glutarate-semialdehyde dehydrogenase: gabD (AT746_00695).
- (S)-2-Hydroxyglutarate <=> 2-Oxoglutarate. (S)-2-Hydroxyglutarate + Quinone <=> 2-Oxoglutarate + Hydroquinone (R12217, EC 1.1.5.13). Catalysed by (S)-2-hydroxyglutarate dehydrogenase: AT746_10025.
- Glutarate <=> Glutaryl-CoA. Glutarate + Succinyl-CoA <=> Glutaryl-CoA + Succinate (R13035, EC 2.8.3.-). Catalysed by glutaryl-CoA transferase: AT746_01745.
- L-2-Aminoadipate 6-semialdehyde <=> L-2-Aminoadipate (R13037). Catalysed by L-aminoadipate-semialdehyde dehydrogenase: AT746_01740.
- (R)-2-Hydroxyglutarate <=> 2-Oxoglutarate (R13036, EC 1.1.-.-). Catalysed by (R)-2-hydroxyglutarate dehydrogenase: AT746_10305.
- Glycine <=> L-Serine. 5,10-Methylenetetrahydrofolate + Glycine + H2O <=> Tetrahydrofolate + L-Serine (R00945, EC 2.1.2.1). Catalysed by glycine hydroxymethyltransferase: glyA (AT746_13775).
- 2-Phospho-D-glycerate <=> Phosphoenolpyruvate. 2-Phospho-D-glycerate <=> Phosphoenolpyruvate + H2O (R00658, EC 4.2.1.11). Catalysed by enolase 1/2/3: eno (AT746_12580).
- 5-Carboxy-2-pentenoyl-CoA <=> (3S)-3-Hydroxyadipyl-CoA. 5-Carboxy-2-pentenoyl-CoA + H2O <=> (3S)-3-Hydroxyadipyl-CoA (R06942, EC 4.2.1.17). Catalysed by 3-hydroxyacyl-CoA dehydrogenase / enoyl-CoA hydratase / 3-hydroxybutyryl-CoA epimerase: fadJ; 3-hydroxyacyl-CoA dehydrogenase / enoyl-CoA hydratase / 3-hydroxybutyryl-CoA epimerase / enoyl-CoA isomerase: fadB.
- (3S)-3-Hydroxyadipyl-CoA <=> 3-Oxoadipyl-CoA. (3S)-3-Hydroxyadipyl-CoA + NAD+ <=> 3-Oxoadipyl-CoA + NADH + H+ (R06941, EC 1.1.1.35). Catalysed by 3-hydroxyacyl-CoA dehydrogenase / enoyl-CoA hydratase / 3-hydroxybutyryl-CoA epimerase: fadJ; 3-hydroxyacyl-CoA dehydrogenase / enoyl-CoA hydratase / 3-hydroxybutyryl-CoA epimerase / enoyl-CoA isomerase: fadB.
- 3-Oxoadipyl-CoA <=> Succinyl-CoA. Succinyl-CoA + Acetyl-CoA <=> CoA + 3-Oxoadipyl-CoA (R00829, EC 2.3.1.16). Catalysed by acetyl-CoA acyltransferase: AT746_06295, fadA.
- Acetate <=> Acetyl-CoA. ATP + Acetate + CoA <=> AMP + Diphosphate + Acetyl-CoA (R00235, EC 6.2.1.1). Catalysed by acetyl-CoA synthetase: AT746_08095.
- 10-Formyltetrahydrofolate <=> 5,10-Methenyltetrahydrofolate. 5,10-Methenyltetrahydrofolate + H2O <=> 10-Formyltetrahydrofolate + H+ (R01655, EC 3.5.4.9). Catalysed by methylenetetrahydrofolate dehydrogenase (NADP+) / methenyltetrahydrofolate cyclohydrolase: AT746_05690.
- 5,10-Methenyltetrahydrofolate <=> 5,10-Methylenetetrahydrofolate. 5,10-Methylenetetrahydrofolate + NADP+ <=> 5,10-Methenyltetrahydrofolate + NADPH (R01220, EC 1.5.1.5). Catalysed by methylenetetrahydrofolate dehydrogenase (NADP+) / methenyltetrahydrofolate cyclohydrolase: AT746_05690.
- 5,10-Methylenetetrahydrofolate <=> 5-Methyltetrahydrofolate. 5-Methyltetrahydrofolate + NAD+ <=> 5,10-Methylenetetrahydrofolate + NADH + H+ (R07168, EC 1.5.1.54). Catalysed by methylenetetrahydrofolate reductase (NADH): metF (AT746_02175).
- (2R)-3-Sulfolactate <=> 3-Sulfopyruvate. (2R)-3-Sulfolactate + NAD+ <=> 3-Sulfopyruvate + NADH + H+ (R07136, EC 1.1.1.37). Catalysed by malate dehydrogenase: AT746_03715.
- L-Aspartate <=> 4-Phospho-L-aspartate. ATP + L-Aspartate <=> ADP + 4-Phospho-L-aspartate (R00480, EC 2.7.2.4). Catalysed by aspartate kinase: AT746_19485; bifunctional aspartokinase / homoserine dehydrogenase 1: thrA (AT746_15950).
- 4-Phospho-L-aspartate <=> L-Aspartate 4-semialdehyde. L-Aspartate 4-semialdehyde + Orthophosphate + NADP+ <=> 4-Phospho-L-aspartate + NADPH + H+ (R02291, EC 1.2.1.11). Catalysed by aspartate-semialdehyde dehydrogenase: AT746_05145.
- L-Ribulose 5-phosphate <=> D-Xylulose 5-phosphate (R05850, EC 5.1.3.4). Catalysed by L-ribulose-5-phosphate 4-epimerase: araD (AT746_16895).
- 3-Oxopropanoate <=> Acetyl-CoA. 3-Oxopropanoate + CoA + NAD+ <=> Acetyl-CoA + CO2 + NADH + H+ (R00705, EC 1.2.1.18, 1.2.1.27). Catalysed by malonate-semialdehyde dehydrogenase (acetylating) / methylmalonate-semialdehyde dehydrogenase: AT746_04310, AT746_10145.
- 3-Oxopropanoate <=> Acetyl-CoA. 3-Oxopropanoate + CoA + NADP+ <=> Acetyl-CoA + CO2 + NADPH + H+ (R00706, EC 1.2.1.18). Catalysed by malonate-semialdehyde dehydrogenase (acetylating) / methylmalonate-semialdehyde dehydrogenase: AT746_04310, AT746_10145.
- D-Fructose 6-phosphate <=> D-Fructose 1,6-bisphosphate. ATP + D-Fructose 6-phosphate <=> ADP + D-Fructose 1,6-bisphosphate (R00756, EC 2.7.1.11). Catalysed by 6-phosphofructokinase 1: AT746_10035.
- Oxaloacetate <=> Phosphoenolpyruvate. ATP + Oxaloacetate <=> ADP + Phosphoenolpyruvate + CO2 (R00341, EC 4.1.1.49). Catalysed by phosphoenolpyruvate carboxykinase (ATP): AT746_18415.
- (S)-Malate <=> Pyruvate + CO2. (S)-Malate + NADP+ <=> Pyruvate + CO2 + NADPH + H+ (R00216, EC 1.1.1.40). Catalysed by malate dehydrogenase (oxaloacetate-decarboxylating)(NADP+): AT746_00670.

This pathway is Microbial metabolism in diverse environments - Lacimicrobium alkaliphilum.
KEGG pathway lal01120
Class: Pathway map
